Lipid & Cell Wall Metabolism in an organism or community that the file does not name
Subsystem of iEcun (maureencarey/paradigm), a genome-scale metabolic model of an organism or community that the file does not name. It holds 3 reactions.
The model file names no subsystems; reactions are grouped by the subsystem or pathway that their identifiers have in BiGG, VMH, KEGG or MetaCyc, so a group may be only a fragment of its pathway.

reaction | equation | compartment | EC | gene rule | PMID
GRTT2 | 3-hydroxy-geranyl diphsophate + Isopentenyl diphosphate -> 3-hydroxy-farnesyl diphosphate + Diphosphate | cytoplasm | - | - | -
FRTT2 | 3-hydroxy-farnesyl diphosphate + Isopentenyl diphosphate -> 3-hydroxy-geranylgeranyl diphosphate + Diphosphate | cytoplasm | - | - | -
AGAIAGT | 2,3-O-phytanyl-sn-glycero-1-phospho-myo-inositol + UDP-N-acetyl-D-glucosamine -> N-Acetyl-D-glucosaminyl archaetidylinositol + H+ + UDP | cytoplasm | - | - | -